One subsystem of SRR9206456.asm1 (Gibbons-Lab/2021_microbiome_course_data), a genome-scale metabolic model of an organism or community that the file does not name: 3 reactions and 2 genes.
The model file names no subsystems; reactions are grouped by the subsystem or pathway that their identifiers have in BiGG, VMH, KEGG or MetaCyc, so a group may be only a fragment of its pathway.

1. Alpha-N-arabinofuranosidase
   Alpha-L-Arabinan (3 subunits) + 2 H2O => 3 L-Arabinose  (extracellular space)
   Genes: k141_54_21

2. D-arabinitol transport in via proton symporter
   D-Arabitol [extracellular space] + H+ [extracellular space] => D-Arabitol [cytosol] + H+ [cytosol]
   Genes: k141_35_36

3. D-arabitol dehydrogenase, EC 1.1.1.11
   D-Arabitol + Nicotinamide adenine dinucleotide <=> H+ + Nicotinamide adenine dinucleotide - reduced + D-Xylulose  (cytosol)

Subsystem: Pentose and glucuronate interconversions